One subsystem of YL58 (AGStecher/OMM12-Resource), a genome-scale metabolic model of Blautia producta: 4 reactions and 4 genes.

reaction | equation | compartment | EC | gene rule | PMID
Ethanol:NADP+ oxidoreductase | NADP + Ethanol <=> H+ + NADPH + Acetaldehyde | cytosol | 1.1.1.2 | QQQ92433_1 or QQQ93772_1 or QQQ94004_1 | -
Glycerol:NADP+ oxidoreductase | NADP + Glycerol <=> H+ + NADPH + D-Glyceraldehyde | cytosol | 1.1.1.2 | QQQ92433_1 or QQQ92809_1 or QQQ93772_1 or QQQ94004_1 | -
indole-3-ethanol:NADP+ oxidoreductase | NADP + Tryptophol <=> H+ + NADPH + Indoleacetaldehyde | cytosol | 1.1.1.2 | QQQ92433_1 or QQQ93772_1 or QQQ94004_1 | -
6-Hydroxyhexanoate:NADP+ oxidoreductase | NADP + 6-Hydroxyhexanoate <=> H+ + NADPH + 6-Oxohexanoate | cytosol | 1.1.1.2 | QQQ92433_1 or QQQ93772_1 or QQQ94004_1 | -

Subsystem: traumatin and (Z)-3-hexen-1-yl acetate biosynthesis